One subsystem of 35790.36 (emmamglass/PATHGENN), a genome-scale metabolic model of Rickettsia japonica: 11 reactions and 7 genes.
The model file names no subsystems; reactions are grouped by the subsystem or pathway that their identifiers have in BiGG, VMH, KEGG or MetaCyc, so a group may be only a fragment of its pathway.
Identifiers like bbgw:UT28_C0001G0808 are KEGG genes, often of other species, which seem to stand in for this genome's matching genes.

1. 10-Formyltetrahydrofolate:L-methionyl-tRNA N-formyltransferase, EC 2.1.2.9
   10-Formyltetrahydrofolate + L-Methionyl-tRNA <=> N-Formylmethionyl-tRNA + H+ + Tetrahydrofolate  (cytosol)
   Genes: bbgw:UT28_C0001G0808 or tmr:Tmar_0918 or rja:RJP_0217

2. 5,6,7,8-Tetrahydrofolate:Nadp+ Oxidoreductase, EC 1.5.1.3
   Folate + 2 NADPH + 2 H+ <=> 2 NADP + Tetrahydrofolate  (cytosol)
   Genes: rhe:Rh054_00215

3. 5,6,7,8-tetrahydrofolate:NADP+ oxidoreductase, EC 1.5.1.3
   NADP + Tetrahydrofolate <=> NADPH + H+ + Dihydrofolate  (cytosol)
   Genes: rhe:Rh054_00215

4. Dihydrofolate:NAD+ oxidoreductase, EC 1.5.1.3
   Dihydrofolate + NAD <=> NADH + H+ + Folate  (cytosol)
   Genes: rhe:Rh054_00215

5. 5,6,7,8-Tetrahydrofolate:NAD+ oxidoreductase, EC 1.5.1.3
   2 NAD + Tetrahydrofolate <=> 2 NADH + 2 H+ + Folate  (cytosol)
   Genes: rhe:Rh054_00215

6. Dihydrofolate:NADP+ oxidoreductase, EC 1.5.1.3
   NADP + Dihydrofolate <=> NADPH + H+ + Folate  (cytosol)
   Genes: rhe:Rh054_00215

7. 5,6,7,8-Tetrahydrofolate:NAD+ oxidoreductase, EC 1.5.1.3
   NADH + H+ + Dihydrofolate <=> NAD + Tetrahydrofolate  (cytosol)
   Genes: rhe:Rh054_00215

8. Methenyltetrahydrofolate Cyclohydrolase, EC 3.5.4.9
   H+ + 10-Formyltetrahydrofolate <=> 5-10-Methenyltetrahydrofolate + H2O  (cytosol)
   Genes: rja:RJP_0493

9. Methylenetetrahydrofolate Dehydrogenase (Nadp+), EC 1.5.1.5
   NADPH + 5-10-Methenyltetrahydrofolate <=> NADP + 5-10-Methylenetetrahydrofolate  (cytosol)
   Genes: rja:RJP_0493

10. 5-Formyltetrahydrofolate Cyclo-Ligase, EC 6.3.3.2
   5-Formyltetrahydrofolate + ATP => ADP + Phosphate + 5-10-Methenyltetrahydrofolate  (cytosol)
   Genes: rja:RJP_0557

11. RXN-6321, EC 2.1.2.10
   H+ + 5-Formyltetrahydrofolate => H2O + 5-10-Methenyltetrahydrofolate  (cytosol)
   Genes: mym:A176_000558

Subsystem: One carbon pool by folate